Alcanivorax-pacificus (paromita98/RECONSTRUCTION-OF-GENOME-SCALE-METABOLIC-MODEL): putrescine degradation V
Organism: Isoalcanivorax pacificus
3 reactions and 7 genes.

1. 3-aminopropanal:NAD+ oxidoreductase, EC 1.2.1.5
   2 H+ + NADH + beta-Alanine <=> H2O + NAD + 3-Aminopropanal  (cytosol)
   Genes: NZ_CP004387_1_122227_120842 or NZ_CP004387_1_1313440_1312046 or NZ_CP004387_1_1556280_1557737 or NZ_CP004387_1_1605592_1607118 or NZ_CP004387_1_2084304_2082997 or NZ_CP004387_1_773321_771885

2. 4-aminobutanal:NAD+ 1-oxidoreductase, EC 1.2.1.3, 1.1.1.70
   H2O + NAD + 4-Aminobutanal => 2 H+ + NADH + GABA  (cytosol)
   Genes: NZ_CP004387_1_122227_120842 or NZ_CP004387_1_1313440_1312046 or NZ_CP004387_1_1556292_1557737 or NZ_CP004387_1_1605592_1607118 or NZ_CP004387_1_2084304_2082997 or NZ_CP004387_1_773321_771885

3. 1-pyrroline dehydrogenase, EC 1.2.1.19, 1.5.1.35
   2 H2O + NAD + 1-Pyrroline => 2 H+ + NADH + GABA  (cytosol)
   Genes: NZ_CP004387_1_1556292_1557737 or NZ_CP004387_1_1605592_1607118 or NZ_CP004387_1_773321_771885